Propanoate metabolism in Lacticaseibacillus rhamnosus
Subsystem of Lactobacillus rhamnosus strain ASCC 1521 (Tjmoutinho/Lactobacillus), a genome-scale metabolic model of Lacticaseibacillus rhamnosus. It holds 8 reactions and 11 genes.
The model file names no subsystems; reactions are grouped by the subsystem or pathway that their identifiers have in BiGG, VMH, KEGG or MetaCyc, so a group may be only a fragment of its pathway.

- Pyruvate + D-methylmalonyl-CoA ⇌ Oxaloacetate + Propionyl-CoA in the cytosol. (S)-2-Methyl-3-oxopropanoyl-CoA:pyruvate carboxyltransferase (EC 2.1.3.1), encoded by 47715_._211_._peg_._1252.
- Pyruvate + Malonyl-CoA ⇌ Acetyl-CoA + Oxaloacetate in the cytosol. Malonyl-CoA:pyruvate carboxytransferase (EC 2.1.3.1), encoded by 47715_._211_._peg_._1252.
- CoA + 2-Oxobutyrate ⇌ Formate + Propionyl-CoA in the cytosol. propanoyl-CoA:formate C-propanoyltransferase (EC 2.3.1.-, 2.3.1.54), encoded by 47715_._211_._peg_._1212.
- Phosphate + Propionyl-CoA ⇌ CoA + Propionyl phosphate in the cytosol. propanoyl-CoA:phosphate propanoyltransferase (EC 2.3.1.-, 2.3.1.222, 2.3.1.8), encoded by 47715_._211_._peg_._1444.
- ATP + Propionate ⇌ ADP + Propionyl phosphate in the cytosol. ATP:propanoate phosphotransferase (EC 2.7.2.1, 2.7.2.15), encoded by 47715_._211_._peg_._2078 or 47715_._211_._peg_._2409.
- NADP + CoA + 3-Oxopropanoate ⇌ NADPH + H+ + Malonyl-CoA in the cytosol. 3-oxopropanoate:NADP+ oxidoreductase (CoA-malonylating) (EC 1.2.1.-, 1.2.1.18, 1.2.1.75), encoded by 47715_._211_._peg_._2332.
- H2O + D-methylmalonyl-CoA ⇌ CoA + H+ + Methylmalonate in the cytosol. (S)-Methylmalonyl-CoA hydrolase (EC 3.1.2.17), encoded by 47715_._211_._peg_._1867.
- NAD + 2-Hydroxybutyrate ⇌ NADH + H+ + 2-Oxobutyrate in the cytosol. 2-Hydroxybutyrate:NAD+ oxidoreductase (EC 1.1.1.27), encoded by 47715_._211_._peg_._2503 or 47715_._211_._peg_._332 or 47715_._211_._peg_._570 or 47715_._211_._peg_._638.

Genes: 47715_._211_._peg_._1252, 47715_._211_._peg_._1212, 47715_._211_._peg_._2332, 47715_._211_._peg_._1444, 47715_._211_._peg_._2078, 47715_._211_._peg_._2409, 47715_._211_._peg_._1867, 47715_._211_._peg_._2503, 47715_._211_._peg_._332, 47715_._211_._peg_._570, 47715_._211_._peg_._638